Alternate Carbon Metabolism in an organism or community that the file does not name
Subsystem of 1018_or_mb1_mdr_rdr_dp_mb2_lib_bz_fix (JorgeAEP/JorgeEspejel_MasterThesis), a genome-scale metabolic model of an organism or community that the file does not name. It holds 151 reactions and 171 genes.
The model file names no subsystems; reactions are grouped by the subsystem or pathway that their identifiers have in BiGG, VMH, KEGG or MetaCyc, so a group may be only a fragment of its pathway.

- 2-dehydro-3-deoxy-D-arabinonate <-> Glycolaldehyde + Pyruvate in the cytosol. 2-dehydro-3-deoxy-D-arabinonate Aldolase, encoded by ALHEKM_04691.
- 2-Dehydro-3-deoxy-D-galactonate 6-phosphate <-> Glyceraldehyde 3-phosphate + Pyruvate in the cytosol. 2-dehydro-3-deoxy-6-phosphogalactonate aldolase (EC 4.1.2.21, 4.1.2.55), encoded by ALHEKM_02559.
- D-Tagatose 1,6-biphosphate <-> Dihydroxyacetone phosphate + Glyceraldehyde 3-phosphate in the cytosol. Tagatose-bisphosphate aldolase (EC 4.1.2.40), no gene assigned.
- Dihydroxyacetone phosphate + H2O -> Dihydroxyacetone + Phosphate in the cytosol. Alkaline phosphatase (EC 3.1.3.1, 3.1.3.2), encoded by ALHEKM_02456 or ALHEKM_04813.
- Dihydroxyacetone + Phosphoenolpyruvate -> Dihydroxyacetone phosphate + Pyruvate in the cytosol. Dihydroxyacetone phosphotransferase (EC 2.7.1.121), encoded by ALHEKM_05883 or (ALHEKM_05882 and ALHEKM_05883) or (ALHEKM_05882 and ALHEKM_05883 and ALHEKM_06999) or (ALHEKM_05882 and ALHEKM_05883 and ALHEKM_06999 and ALHEKM_07000).
- L-Fuculose 1-phosphate <-> Dihydroxyacetone phosphate + L-Lactaldehyde in the cytosol. L-fuculose 1-phosphate aldolase (EC 4.1.2.17), encoded by ALHEKM_00163 or ALHEKM_00957 or ALHEKM_06164.
- Glycerol 3-phosphate + Nicotinamide adenine dinucleotide phosphate <-> Dihydroxyacetone phosphate + H+ + Nicotinamide adenine dinucleotide phosphate - reduced in the cytosol. Glycerol-3-phosphate dehydrogenase (NADP) (EC 1.1.1.94), encoded by ALHEKM_04920.
- H2O + L-Lactaldehyde + Nicotinamide adenine dinucleotide -> 2 H+ + L-Lactate + Nicotinamide adenine dinucleotide - reduced in the cytosol. Lactaldehyde dehydrogenase (EC 1.2.1.22), encoded by ALHEKM_00187 or ALHEKM_01775 or ALHEKM_04406.
- H+ + L-Lactaldehyde + Nicotinamide adenine dinucleotide - reduced <-> (S)-Propane-1,2-diol + Nicotinamide adenine dinucleotide in the cytosol. Lacaldehyde reductase (S-propane-1,2-diol forming) (EC 1.1.1.77), encoded by ALHEKM_00571 or ALHEKM_04189 or ALHEKM_04437.
- Methylisocitrate <-> Pyruvate + Succinate in the cytosol. Methylisocitrate lyase (EC 4.1.3.30), encoded by ALHEKM_05519 or ALHEKM_05603.
- 2-Dehydro-D-gluconate + H+ + Nicotinamide adenine dinucleotide - reduced -> D-Gluconate + Nicotinamide adenine dinucleotide in the cytosol. 2-dehydro-D-gluconate reductase (NADH), encoded by ALHEKM_02561 or ALHEKM_02816 or ALHEKM_05589.
- D-Gluconate + Nicotinamide adenine dinucleotide <-> 5-Dehydro-D-gluconate + H+ + Nicotinamide adenine dinucleotide - reduced in the cytosol. 5-keto-D-gluconate 5-reductase, encoded by ALHEKM_01964 or ALHEKM_05698.
- 5-Dehydro-D-gluconate + H+ + Nicotinamide adenine dinucleotide phosphate - reduced -> D-Gluconate + Nicotinamide adenine dinucleotide phosphate in the cytosol. 5-dehydro-D-gluconate reductase (EC 1.1.1.69), encoded by ALHEKM_05698.
- ATP + D-Gluconate -> 6-Phospho-D-gluconate + ADP + H+ in the cytosol. Gluconokinase (EC 2.7.1.12), encoded by ALHEKM_04442.
- 6-Phospho-D-gluconate + H2O -> D-Gluconate + Phosphate in the cytosol. Phosphogluconate phosphatase, encoded by ALHEKM_01641 or ALHEKM_02456.
- 5-Dehydro-D-gluconate + H+ + Nicotinamide adenine dinucleotide - reduced <-> L-Idonate + Nicotinamide adenine dinucleotide in the cytosol. L-idonate 5-dehydrogenase (EC 1.1.1.264, 1.1.1.366), encoded by ALHEKM_05699.
- 5-Dehydro-D-gluconate + H+ + Nicotinamide adenine dinucleotide phosphate - reduced -> L-Idonate + Nicotinamide adenine dinucleotide phosphate in the cytosol. L-indonate 5-dehydrogenase (NADP) (EC 1.1.1.264), encoded by ALHEKM_05699.
- 2-Dehydro-D-gluconate + H+ + Nicotinamide adenine dinucleotide phosphate - reduced -> D-Gluconate + Nicotinamide adenine dinucleotide phosphate in the cytosol. 2-dehydro-D-gluconate reductase (NADPH) (EC 1.1.1.215), encoded by ALHEKM_02561 or ALHEKM_02816 or ALHEKM_05589.
- 2-Hydroxyhepta-2-4-dienedioate + H2O -> 2,4-Dihydroxyhept-2-enedioate in the cytosol. 2hh24dd hydratase, encoded by ALHEKM_06882.
- 2,4-Dihydroxyhept-2-enedioate -> Pyruvate + Succinic semialdehyde in the cytosol. 2,4-dihydroxyhept-2-ene-1,7-dioic acid aldolase (EC 4.1.2.52), encoded by ALHEKM_06881 or (ALHEKM_05688 and ALHEKM_06881) or (ALHEKM_05895 and ALHEKM_06881).
- D-Ribulose 5-phosphate <-> D-Arabinose 5-phosphate in the cytosol. Arabinose-5-phosphate isomerase (EC 5.3.1.13), encoded by ALHEKM_06513.
- N-acetylmuramate 6-phosphate + H2O -> N-Acetyl-D-glucosamine 6-phosphate + D-Lactate in the cytosol. N-acetylmuramate 6-phosphate hydrolase (EC 4.2.1.126), no gene assigned.
- N-Acetyl-D-glucosamine 6-phosphate + H2O -> Acetate + D-Glucosamine 6-phosphate in the cytosol. N-acetylglucosamine-6-phosphate deacetylase (EC 3.5.1.25), no gene assigned.
- N-Acetyl-D-mannosamine 6-phosphate <-> N-Acetyl-D-glucosamine 6-phosphate in the cytosol. N-acetylmannosamine 6-phosphate epimerase (EC 5.1.3.9), no gene assigned.
- N-Acetylneuraminate -> N-Acetyl-D-mannosamine + Pyruvate in the cytosol. N-Acetylneuraminate lyase (EC 4.1.3.3), encoded by ALHEKM_04691.
- N-Acetyl-D-mannosamine + ATP -> N-Acetyl-D-mannosamine 6-phosphate + ADP + H+ in the cytosol. N-acetyl-D-mannosamine kinase (EC 2.7.1.60), encoded by ALHEKM_05424 or ALHEKM_06041.
- Methanol + Nicotinamide adenine dinucleotide <-> Formaldehyde + H+ + Nicotinamide adenine dinucleotide - reduced in the cytosol. Alcohol dehydrogenase (methanol) (EC 1.1.1.244), encoded by ALHEKM_00319 or ALHEKM_03605 or ALHEKM_04437.
- D-Glyceraldehyde + H+ + Nicotinamide adenine dinucleotide - reduced <-> Glycerol + Nicotinamide adenine dinucleotide in the cytosol. Alcohol dehydrogenase (glycerol) (EC 1.1.1.21, 1.1.1.72), encoded by ALHEKM_00913 or ALHEKM_03605 or ALHEKM_04406 or ALHEKM_04437.
- ATP + Glycerol -> ADP + Glycerol 3-phosphate + H+ in the cytosol. Glycerol kinase (EC 2.7.1.30), encoded by ALHEKM_02833.
- Glycerol 3-phosphate + H2O -> Glycerol + Phosphate in the cytosol. Glycerol-3-phosphatase (EC 3.1.3.2, 3.1.3.21), encoded by ALHEKM_02078.
- Butanol + Nicotinamide adenine dinucleotide <-> Butanal + H+ + Nicotinamide adenine dinucleotide - reduced in the cytosol. Alcohol dehydrogenase (butanol) (EC 1.1.1.-), encoded by ALHEKM_03605.
- Butanal + H2O + Nicotinamide adenine dinucleotide -> Butyrate (n-C4:0) + 2 H+ + Nicotinamide adenine dinucleotide - reduced in the cytosol. Aldehyde dehydrogenase (butanal, NAD), encoded by ALHEKM_01775.
- Acetyl-CoA + Butyrate (n-C4:0) -> Acetate + Butanoyl-CoA in the cytosol. Acetyl-CoA:butyrate-CoA transferase (EC 2.8.3.8), encoded by ALHEKM_05317 or (ALHEKM_01814 and ALHEKM_05317) or (ALHEKM_05316 and ALHEKM_05317).
- H2O + Nicotinamide adenine dinucleotide + Phenylacetaldehyde <-> 2 H+ + Nicotinamide adenine dinucleotide - reduced + Phenylacetic acid in the cytosol. Aldehyde dehydrogenase (phenylacetaldehyde, NAD) (EC 1.2.1.39, 1.2.1.5), encoded by ALHEKM_00187 or ALHEKM_01775 or ALHEKM_03824.
- ATP + Coenzyme A + Phenylacetic acid -> AMP + Phenylacetyl-CoA + Diphosphate in the cytosol. Phenylacetate-CoA ligase (EC 6.2.1.30), encoded by ALHEKM_00837 or ALHEKM_03568.
- H+ + Nicotinamide adenine dinucleotide phosphate - reduced + O2 + Phenylacetyl-CoA -> H2O + Nicotinamide adenine dinucleotide phosphate + Ring 1,2-epoxyphenylacetyl-CoA in the cytosol. Ring 1,2-phenylacetyl-CoA epoxidase (NADPH), encoded by (ALHEKM_00828 and ALHEKM_00829 and ALHEKM_00830 and ALHEKM_00833 and ALHEKM_04582) or (ALHEKM_00828 and ALHEKM_04581 and ALHEKM_04582 and ALHEKM_04583 and ALHEKM_04584).
- Ring 1,2-epoxyphenylacetyl-CoA <-> 2-oxepin-2(3H)-ylideneacetyl-CoA in the cytosol. Ring 1,2-epoxyphenylacetyl-CoA isomerase (oxepin-CoA forming), encoded by ALHEKM_00834.
- 2-oxepin-2(3H)-ylideneacetyl-CoA + 2 H2O + Nicotinamide adenine dinucleotide phosphate -> 3-oxo-5,6-dehydrosuberyl-CoA + 2 H+ + Nicotinamide adenine dinucleotide phosphate - reduced in the cytosol. Oxepin-CoA hydrolase/ 3-oxo-5,6-dehydrosuberyl-CoA semialdehyde dehydrogenase (NADP+), encoded by ALHEKM_00844 or ALHEKM_06643.
- 3-oxo-5,6-dehydrosuberyl-CoA + Coenzyme A -> 2,3-dehydroadipyl-CoA + Acetyl-CoA in the cytosol. 3-oxo-5,6-dehydrosuberyl-CoA thiolase (EC 2.3.1.223), encoded by (ALHEKM_00834 and ALHEKM_00838) or (ALHEKM_00834 and ALHEKM_01816).
- 2,3-dehydroadipyl-CoA + H2O <-> (3S)-3-Hydroxyadipyl-CoA in the cytosol. 2,3-dehydroadipyl-CoA hydratase (EC 4.2.1.17), encoded by ALHEKM_00882 or ALHEKM_00895 or ALHEKM_01047.
- (3S)-3-Hydroxyadipyl-CoA + Nicotinamide adenine dinucleotide <-> H+ + Nicotinamide adenine dinucleotide - reduced + 3-Oxoadipyl-CoA in the cytosol. 3-hydroxyadipyl-CoA dehydrogenase (NAD+) (EC 1.1.1.157, 1.1.1.35), encoded by ALHEKM_00835.
- Acetoacetate + Acetyl-CoA -> Acetoacetyl-CoA + Acetate in the cytosol. Acetyl-CoA:acetoacetyl-CoA transferase (EC 2.8.3.8, 2.8.3.9), encoded by ALHEKM_05317 or (ALHEKM_05316 and ALHEKM_05317).
- Acetyl-CoA + Hexanoate (n-C6:0) -> Acetate + Hexanoyl-CoA (n-C6:0CoA) in the cytosol. Acetyl-CoA:hexanoate-CoA transferase (EC 2.8.3.8), encoded by (ALHEKM_01814 and ALHEKM_05317) or (ALHEKM_05316 and ALHEKM_05317).
- H2O + Phenylacetyl-CoA -> Coenzyme A + H+ + Phenylacetic acid in the cytosol. Phenylacetyl-CoA thioesterase, encoded by ALHEKM_00836.
- Allantoate + 2 H2O + 2 H+ -> CO2 + 2 Ammonium + (-)-Ureidoglycolate in the cytosol. Allantoate amidohydrolase (EC 3.5.3.9), encoded by ALHEKM_04681 or ALHEKM_05568.
- D-Altronate -> 2-Dehydro-3-deoxy-D-gluconate + H2O in the cytosol. Altronate hydrolase (EC 4.2.1.7), encoded by ALHEKM_05631.
- 2-Dehydro-3-deoxy-D-gluconate + ATP -> 2-Dehydro-3-deoxy-D-gluconate 6-phosphate + ADP + H+ in the cytosol. 2-dehydro-3-deoxygluconokinase (EC 2.7.1.178, 2.7.1.45), encoded by ALHEKM_02815.
- L-ascorbate-6-phosphate + H2O -> 3-keto-L-gulonate-6-phosphate + H+ in the cytosol. L-ascorbate 6-phosphate lactonase (EC 3.1.1.-), encoded by ALHEKM_02803.
- 3-keto-L-gulonate-6-phosphate + H+ -> CO2 + L-Xylulose 5-phosphate in the cytosol. 3-keto-L-gulonate 6-phosphate decarboxylase (EC 4.1.1.85), no gene assigned.
- L-Xylulose 5-phosphate -> L-Ribulose 5-phosphate in the cytosol. L-xylulose 5-phosphate 3-epimerase (EC 5.-.-.-, 5.1.3.22), no gene assigned.
- L-Ribulose 5-phosphate <-> D-Xylulose 5-phosphate in the cytosol. L-ribulose-phosphate 4-epimerase (EC 5.1.3.4), encoded by ALHEKM_07315.
- Trans-Cinnamate + H+ + Nicotinamide adenine dinucleotide - reduced + O2 -> Cis-3-(3-carboxyethenyl)-3,5-cyclohexadiene-1,2-diol + Nicotinamide adenine dinucleotide in the cytosol. Cinnamate dioxygenase (EC 1.14.12.19), encoded by (ALHEKM_00912 and ALHEKM_01456 and ALHEKM_04462) or (ALHEKM_00912 and ALHEKM_01448 and ALHEKM_01456 and ALHEKM_04462).
- Cis-3-(3-carboxyethenyl)-3,5-cyclohexadiene-1,2-diol + Nicotinamide adenine dinucleotide -> 2,3-dihydroxicinnamic acid + H+ + Nicotinamide adenine dinucleotide - reduced in the cytosol. 2,3-dihydroxycinnamate dehydrogenase (EC 1.3.1.87), no gene assigned.
- 2,3-dihydroxicinnamic acid + O2 -> H+ + 2-hydroxy-6-ketononatrienedioate in the cytosol. 2,3-dihydroxycinnamate 1,2-dioxygenase (EC 1.13.11.16), encoded by ALHEKM_00224.
- H2O + 2-hydroxy-6-ketononatrienedioate -> Fumarate + H+ + 2-Oxopent-4-enoate in the cytosol. 2-hydroxy-6-ketononotrienedioate hydrolase (EC 3.7.1.14), encoded by ALHEKM_00220.
- H2O + 2-Oxopent-4-enoate -> 4-Hydroxy-2-oxopentanoate in the cytosol. 2-oxopent-4-enoate hydratase (EC 4.2.1.80), encoded by ALHEKM_00223 or ALHEKM_06882.
- 4-Hydroxy-2-oxopentanoate -> Acetaldehyde + Pyruvate in the cytosol. 4-hydroxy-2-oxopentanoate aldolase (EC 4.1.2.n4, 4.1.3.39), encoded by ALHEKM_00221.
- Acetaldehyde + H2O + Nicotinamide adenine dinucleotide -> Acetate + 2 H+ + Nicotinamide adenine dinucleotide - reduced in the cytosol. Aldehyde dehydrogenase (acetaldehyde, NAD) (EC 1.2.1.3, 1.2.1.5), encoded by ALHEKM_00187 or ALHEKM_01775 or ALHEKM_04406 or ALHEKM_04589 or ALHEKM_05098.
- Acetaldehyde + H2O + Nicotinamide adenine dinucleotide phosphate -> Acetate + 2 H+ + Nicotinamide adenine dinucleotide phosphate - reduced in the cytosol. Aldehyde dehydrogenase (acetaldehyde, NADP) (EC 1.2.1.-, 1.2.1.4, 1.2.1.5), encoded by ALHEKM_01775 or ALHEKM_04760 or ALHEKM_06288.
- 2,3-diaminopropionate + H2O -> 2 Ammonium + Pyruvate in the cytosol. 2,3-diaminopropionate amonnia lyase (EC 4.3.1.15), encoded by ALHEKM_02819.
- Diacetylchitobiose-6-phosphate + H2O -> N-Acetyl-D-glucosamine 6-phosphate + N-Acetyl-D-glucosamine in the cytosol. Diacetylchitobiose-6-phosphate hydrolase, no gene assigned.
- 2,5-diketo-D-gluconate + H+ + Nicotinamide adenine dinucleotide phosphate - reduced -> 2-Dehydro-L-gulonate + Nicotinamide adenine dinucleotide phosphate in the cytosol. 2,5-diketo-D-gluconate reductase, no gene assigned.
- 2-Dehydro-L-gulonate + H+ + Nicotinamide adenine dinucleotide - reduced -> D-Gluconate + Nicotinamide adenine dinucleotide in the cytosol. 2-Dehydro-L-gulonate reductase to gluconate (NADH), encoded by ALHEKM_02816.
- 2-Dehydro-L-gulonate + H+ + Nicotinamide adenine dinucleotide phosphate - reduced -> D-Gluconate + Nicotinamide adenine dinucleotide phosphate in the cytosol. 2-Dehydro-L-gulonate reductase to gluconate (NADPH), encoded by ALHEKM_02816.
- 2-Dehydro-L-gulonate + H+ + Nicotinamide adenine dinucleotide - reduced -> L-Idonate + Nicotinamide adenine dinucleotide in the cytosol. 2-dehydro-L-gulonate reductase (NADH), encoded by ALHEKM_02561 or ALHEKM_02816 or ALHEKM_05589.
- 2-Dehydro-L-gulonate + H+ + Nicotinamide adenine dinucleotide phosphate - reduced -> L-Idonate + Nicotinamide adenine dinucleotide phosphate in the cytosol. 2-dehydro-L-gulonate reductase (NADPH), encoded by ALHEKM_02561 or ALHEKM_02816 or ALHEKM_05589.
- 2,5-diketo-D-gluconate + H+ + Nicotinamide adenine dinucleotide - reduced -> 5-Dehydro-D-gluconate + Nicotinamide adenine dinucleotide in the cytosol. 2,5-diketo-D-gluconate reductase (NADH), encoded by ALHEKM_02561 or ALHEKM_02816 or ALHEKM_05589.
- 2,5-diketo-D-gluconate + H+ + Nicotinamide adenine dinucleotide phosphate - reduced -> 5-Dehydro-D-gluconate + Nicotinamide adenine dinucleotide phosphate in the cytosol. 2,5-diketo-D-gluconate reductase (NADPH) (EC 1.1.1.215), encoded by ALHEKM_02561 or ALHEKM_02816 or ALHEKM_05589.
- ATP + Deoxyribose -> 2-Deoxy-D-ribose 5-phosphate + ADP + H+ in the cytosol. Deoxyribokinase (EC 2.7.1.15), no gene assigned.
- 2-Deoxy-D-ribose 5-phosphate -> Acetaldehyde + Glyceraldehyde 3-phosphate in the cytosol. Deoxyribose-phosphate aldolase (EC 4.1.2.4), encoded by ALHEKM_02387.
- D-tartrate -> H2O + Oxaloacetate in the cytosol. D(-)-tartrate dehydratase (EC 4.2.1.81), encoded by ALHEKM_04917.
- H2O + Oxaloacetate + Propanoyl-CoA -> 2-Methylcitrate + Coenzyme A + H+ in the cytosol. 2-methylcitrate synthase (EC 2.3.3.5), encoded by ALHEKM_02997.
- 2-Methylcitrate -> Cis-2-Methylaconitate + H2O in the cytosol. 2-methylcitrate dehydratase (EC 4.2.1.79), encoded by ALHEKM_02998.
- Cis-2-Methylaconitate + H2O <-> Methylisocitrate in the cytosol. 2-methylisocitrate dehydratase (EC 4.2.1.99), encoded by ALHEKM_02194 or ALHEKM_02197.
- D-Fructose 1-phosphate + H2O -> D-Fructose + Phosphate in the cytosol. D-fructose 1-phosphate phosphatase, encoded by ALHEKM_02456.
- ATP + D-Fructose -> ADP + D-Fructose 6-phosphate + H+ in the cytosol. Hexokinase (D-fructose:ATP) (EC 2.7.1.1, 2.7.1.4), encoded by ALHEKM_02872.
- D-Fructose 6-phosphate + H2O -> D-Fructose + Phosphate in the cytosol. D-fructose 6-phosphate phosphatase, encoded by ALHEKM_02456.
- D-Mannitol 1-phosphate + Nicotinamide adenine dinucleotide <-> D-Fructose 6-phosphate + H+ + Nicotinamide adenine dinucleotide - reduced in the cytosol. Mannitol-1-phosphate 5-dehydrogenase (EC 1.1.1.17), no gene assigned.
- D-Mannose 6-phosphate <-> D-Fructose 6-phosphate in the cytosol. Mannose-6-phosphate isomerase (EC 5.3.1.8), encoded by ALHEKM_02135.
- Nicotinamide adenine dinucleotide + D-Sorbitol 6-phosphate <-> D-Fructose 6-phosphate + H+ + Nicotinamide adenine dinucleotide - reduced in the cytosol. Sorbitol-6-phosphate dehydrogenase (EC 1.1.1.140), no gene assigned.
- H2O + Sucrose 6-phosphate -> D-Fructose + D-Glucose 6-phosphate in the cytosol. Beta-fructofuranosidase (EC 3.2.1.26), no gene assigned.
- D-Glucose 1-phosphate <-> D-Glucose 6-phosphate in the cytosol. Phosphoglucomutase (EC 5.4.2.2, 5.4.2.5, 5.4.2.8), encoded by ALHEKM_02456 or ALHEKM_02523.
- D-Glucose 6-phosphate + UDPglucose -> H+ + Alpha,alpha'-Trehalose 6-phosphate + UDP in the cytosol. Alpha,alpha-trehalose-phosphate synthase (UDP-forming) (EC 2.4.1.15), encoded by ALHEKM_05421.
- H2O + Alpha,alpha'-Trehalose 6-phosphate -> Phosphate + Trehalose in the cytosol. Trehalose-phosphatase (EC 3.1.3.12), encoded by ALHEKM_05419.
- Trehalose <-> Maltose in the cytosol. Maltose trehalose isomerase (EC 5.4.99.16), encoded by ALHEKM_05285.
- Glycerol 2-phosphate + H2O -> Glycerol + Phosphate in the cytosol. Glycerol-2-phosphate phosphatase (EC 3.1.3.19), encoded by ALHEKM_02670.
- D-Galactarate -> 5-Dehydro-4-deoxy-D-glucarate + H2O in the cytosol. Galactarate dehydratase (EC 4.2.1.42), encoded by ALHEKM_04415 or ALHEKM_06738.
- 5-Dehydro-4-deoxy-D-glucarate -> 2-Hydroxy-3-oxopropanoate + Pyruvate in the cytosol. 5-dehydro-4-deoxyglucarate aldolase (EC 4.1.2.20), encoded by ALHEKM_05895.
- Hydroxypyruvate <-> 2-Hydroxy-3-oxopropanoate in the cytosol. Hydroxypyruvate isomerase (EC 5.3.1.22), encoded by ALHEKM_04265 or ALHEKM_04769.
- 2-Hydroxy-3-oxopropanoate + H+ + Nicotinamide adenine dinucleotide - reduced <-> (R)-Glycerate + Nicotinamide adenine dinucleotide in the cytosol. Tartronate semialdehyde reductase (EC 1.1.1.60), encoded by ALHEKM_04770 or ALHEKM_05896 or ALHEKM_06166.
- L-Galactonate + Nicotinamide adenine dinucleotide -> H+ + Nicotinamide adenine dinucleotide - reduced + D-Tagaturonate in the cytosol. L-galactonate oxidoreductase (EC 1.1.1.), encoded by ALHEKM_04523.
- D-Altronate + Nicotinamide adenine dinucleotide <-> H+ + Nicotinamide adenine dinucleotide - reduced + D-Tagaturonate in the cytosol. Tagaturonate reductase (EC 1.1.1.58), no gene assigned.
- D-Galactonate -> 2-Dehydro-3-deoxy-D-galactonate + H2O in the cytosol. Galactonate dehydratase (EC 4.2.1.140, 4.2.1.6), encoded by ALHEKM_02070 or ALHEKM_05658.
- 2-Dehydro-3-deoxy-D-galactonate + ATP -> 2-Dehydro-3-deoxy-D-galactonate 6-phosphate + ADP + H+ in the cytosol. 2-dehydro-3-deoxygalactonokinase (EC 2.7.1.178, 2.7.1.58), encoded by ALHEKM_02560.
- D-Glucarate -> 5-Dehydro-4-deoxy-D-glucarate + H2O in the cytosol. Glucarate dehydratase (EC 4.2.1.40), encoded by ALHEKM_05894.
- Galactitol 1-phosphate + Nicotinamide adenine dinucleotide <-> H+ + Nicotinamide adenine dinucleotide - reduced + D-Tagatose 6-phosphate in the cytosol. Galactitol-1-phosphate dehydrogenase (EC 1.1.1.251), no gene assigned.
- 3-Phosphohydroxypyruvate + H2O -> Hydroxypyruvate + Phosphate in the cytosol. 3-phosphohydroxypyruvate phosphatase, encoded by ALHEKM_02229.
- H+ + Hydroxypyruvate + Nicotinamide adenine dinucleotide - reduced -> (R)-Glycerate + Nicotinamide adenine dinucleotide in the cytosol. Hydroxypyruvate reductase (NADH) (EC 1.1.1.26, 1.1.1.29, 1.1.1.81), encoded by ALHEKM_00368 or ALHEKM_01651 or ALHEKM_02561 or ALHEKM_02816 or ALHEKM_03387 or ALHEKM_05589 or ALHEKM_05911.
- H+ + Hydroxypyruvate + Nicotinamide adenine dinucleotide phosphate - reduced -> (R)-Glycerate + Nicotinamide adenine dinucleotide phosphate in the cytosol. Hydroxypyruvate reductase (NADPH) (EC 1.1.1.79, 1.1.1.81), encoded by ALHEKM_01651 or ALHEKM_02561 or ALHEKM_02816 or ALHEKM_04674 or ALHEKM_05589 or ALHEKM_05911.
- 2-Inosose + H+ + Nicotinamide adenine dinucleotide phosphate - reduced -> Myo-Inositol + Nicotinamide adenine dinucleotide phosphate in the cytosol. Ketoinositol reductase, encoded by ALHEKM_03965 or ALHEKM_04258.
- H2O + Lactose -> D-Galactose + D-Glucose in the periplasm. B-galactosidase (EC 3.2.1.108, 3.2.1.23), encoded by ALHEKM_03560.
- D-Malate + Nicotinamide adenine dinucleotide -> CO2 + Nicotinamide adenine dinucleotide - reduced + Pyruvate in the cytosol. Malate decarboxylating oxidoreductase (decarboxylating) (EC 1.1.1.83), encoded by ALHEKM_01559 or ALHEKM_05105.
- Flavin adenine dinucleotide oxidized + Isovaleryl-CoA <-> Flavin adenine dinucleotide reduced + 3-Methylbut-2-enoyl-CoA in the cytosol. 3-Methylbutanoyl-CoA:(acceptor) 2,3-oxidoreductase (EC 1.3.8.4, 1.3.8.7, 1.3.99.10), encoded by ALHEKM_01644.
- Succinyl-CoA -> (S)-Methylmalonyl-CoA in the cytosol. Methylmalonyl-CoA mutase, encoded by ALHEKM_04122.
- H+ + (S)-Methylmalonyl-CoA -> CO2 + Propanoyl-CoA in the cytosol. Methylmalonyl-CoA decarboxylase (EC 4.1.1.41, 4.1.1.9), encoded by ALHEKM_05344.
- Nicotinamide adenine dinucleotide phosphate + Propanoyl-CoA <-> H+ + Nicotinamide adenine dinucleotide phosphate - reduced + Propenoyl-CoA in the cytosol. Propanoyl-CoA:NADP+ 2-oxidoreductase (EC 1.3.1.-, 1.3.1.84), encoded by ALHEKM_00950.
- Phosphate + Propanoyl-CoA -> Coenzyme A + Propanoyl phosphate in the cytosol. Phosphate acetyltransferase (EC 2.3.1.222, 2.3.1.8), encoded by ALHEKM_04772.
- ADP + Propanoyl phosphate <-> ATP + Propionate (n-C3:0) in the cytosol. Propionate kinase (EC 2.7.2.15), encoded by ALHEKM_05419.
- ATP + Coenzyme A + Propionate (n-C3:0) -> ADP + Phosphate + Propanoyl-CoA in the cytosol. Acetate-CoA ligase (ADP-forming) (EC 6.2.1.13), encoded by ALHEKM_00802 or ALHEKM_00872 or ALHEKM_04066.
- (R)-Methylmalonyl-CoA <-> (S)-Methylmalonyl-CoA in the cytosol. Methylmalonyl-CoA epimerase (EC 5.1.99.1), encoded by ALHEKM_01100 or ALHEKM_04117 or ALHEKM_05143.
- Succinyl-CoA -> (R)-Methylmalonyl-CoA in the cytosol. Methylmalonyl-CoA mutase (EC 5.4.99.2), encoded by ALHEKM_04122.
- Maltohexaose -> Maltotetraosyltrehalose in the cytosol. Maltooligosyltrehalose synthase (maltohexaose), encoded by ALHEKM_05289.
- H2O + Maltotetraosyltrehalose -> Maltotetraose + Trehalose in the cytosol. Maltooligosyltrehalose trehalohydrolase (maltotetraosyltrehalose), no gene assigned.
- Maltotetraose -> Maltosyltrehalose in the cytosol. Maltooligosyltrehalose synthase (maltotetraose), encoded by ALHEKM_05289.
- H2O + Maltosyltrehalose -> Maltose + Trehalose in the cytosol. Maltooligosyltrehalose trehalohydrolase (maltosyltrehalose), encoded by ALHEKM_05288.
- Maltoheptaose -> Maltopentaosyltrehalose in the cytosol. Maltooligosyltrehalose synthase (maltoheptaose), encoded by ALHEKM_05289.
- H2O + Maltopentaosyltrehalose -> Maltopentaose + Trehalose in the cytosol. Maltooligosyltrehalose trehalohydrolase (maltopentaosyltrehalose), no gene assigned.
- Maltopentaose -> Maltotriosyltrehalose in the cytosol. Maltooligosyltrehalose synthase (maltopentaose), encoded by ALHEKM_05289.
- H2O + Maltotriosyltrehalose -> Maltotriose + Trehalose in the cytosol. Maltooligosyltrehalose trehalohydrolase (maltotriosyltrehalose), no gene assigned.
- H2O + Maltotriose -> D-Glucose + Maltose in the cytosol. Maltodextrin glucosidase (maltotriose) (EC 3.2.1.20), no gene assigned.
- 2-Phosphoglycolate + H2O -> Glycolate + Phosphate in the cytosol. Phosphoglycolate phosphatase (EC 3.1.3.18), encoded by ALHEKM_01438 or ALHEKM_02139 or ALHEKM_02992 or ALHEKM_03866 or ALHEKM_03868 or ALHEKM_04484 or ALHEKM_05227.
- Glycolate + Ubiquinone-8 -> Glyoxylate + Ubiquinol-8 in the cytosol. Glycolate oxidase, encoded by ALHEKM_03090 or (ALHEKM_06870 and ALHEKM_06871 and ALHEKM_07221).
- L-Glutamate + Glyoxylate -> 2-Oxoglutarate + Glycine in the cytosol. Glycine transaminase (EC 2.6.1.4, 2.6.1.44), encoded by ALHEKM_06452.
- 2-Oxoglutarate + O2 + Taurine -> Aminoacetaldehyde + CO2 + H+ + Sulfite + Succinate in the cytosol. Taurine dioxygenase (EC 1.14.11.17), encoded by ALHEKM_01189 or ALHEKM_01208.
- Glycolate + Menaquinone 8 -> Glyoxylate + Menaquinol 8 in the cytosol. Glycolate oxidase, encoded by ALHEKM_03090 or ALHEKM_04957 or (ALHEKM_06870 and ALHEKM_06871 and ALHEKM_07221).
- 2-Demethylmenaquinone 8 + Glycolate -> 2-Demethylmenaquinol 8 + Glyoxylate in the cytosol. Glycolate oxidase, encoded by ALHEKM_03090 or (ALHEKM_06870 and ALHEKM_06871 and ALHEKM_07221).
- D-Mannose 1-phosphate <-> D-Mannose 6-phosphate in the cytosol. Phosphomannomutase (EC 5.4.2.8), encoded by ALHEKM_02523.
- Alpha-D-Ribose 1-phosphate <-> Alpha-D-Ribose 5-phosphate in the cytosol. Phosphopentomutase (EC 5.4.2.2, 5.4.2.7), encoded by ALHEKM_02523.
- H2O + Alpha-D-Ribose 5-phosphate -> Phosphate + D-Ribose in the cytosol. Ribose 5-phosphate phosphatase, encoded by ALHEKM_02078 or ALHEKM_02456.
- ATP + D-Ribose -> ADP + H+ + Alpha-D-Ribose 5-phosphate in the cytosol. Ribokinase (EC 2.7.1.15), encoded by ALHEKM_03762 or ALHEKM_04554.
- H+ + Nicotinamide adenine dinucleotide - reduced + O2 + Phenylpropanoate -> Cis-3-(3-carboxyethyl)-3,5-cyclohexadiene-1,2-diol + Nicotinamide adenine dinucleotide in the cytosol. Phenylpropanoate Dioxygenase (EC 1.14.12.19), encoded by (ALHEKM_00912 and ALHEKM_01456 and ALHEKM_04462) or (ALHEKM_00912 and ALHEKM_01448 and ALHEKM_01456 and ALHEKM_04462).
- Cis-3-(3-carboxyethyl)-3,5-cyclohexadiene-1,2-diol + Nicotinamide adenine dinucleotide -> 3-(2,3-Dihydroxyphenyl)propanoate + H+ + Nicotinamide adenine dinucleotide - reduced in the cytosol. 2,3-dihydroxyphenylpropionate dehydrogenase (EC 1.3.1.87), no gene assigned.
- 3-(2,3-Dihydroxyphenyl)propanoate + O2 -> H+ + 2-Hydroxy-6-oxonona-2,4-diene-1,9-dioate in the cytosol. 2,3-dihydroxypheylpropionate 1,2-dioxygenase (EC 1.13.11.16), encoded by ALHEKM_00224.
- H2O + 2-Hydroxy-6-oxonona-2,4-diene-1,9-dioate -> H+ + 2-Oxopent-4-enoate + Succinate in the cytosol. 2-hydroxy-6-ketonona-2,4-dienedioic acid hydrolase (EC 3.7.1.14), encoded by ALHEKM_00220.
- H2O + Sucrose -> D-Fructose + D-Glucose in the cytosol. Sucrose hydrolyzing enzyme (EC 2.4.1.10, 2.4.1.4, 2.4.1.9, 3.2.1.10, 3.2.1.20, 3.2.1.26, 3.2.1.48), no gene assigned.
- Ubiquinone-8 + Tricarballylate -> Cis-Aconitate + Ubiquinol-8 in the cytosol. Tricarballylate oxidase, encoded by ALHEKM_00164 and ALHEKM_00165.
- H2O + UDP-N-acetyl-D-galactosamine -> N-Acetyl-D-galactosamine 1-phosphate + 2 H+ + UMP in the periplasm. UDP-N-acetyl-D-galactosamine pyrophosphohydrolase (periplasm) (EC 3.6.1.45), encoded by ALHEKM_02386.
- H2O + UDP-N-acetyl-D-glucosamine -> N-Acetyl-D-glucosamine 1-phosphate + 2 H+ + UMP in the periplasm. UDP-N-acetyl-D-glucosamine pyrophosphohydrolase (periplasm) (EC 3.6.1.45), encoded by ALHEKM_02386.
- N-Acetyl-D-glucosamine 1-phosphate + H2O -> N-Acetyl-D-glucosamine + Phosphate in the periplasm. N-acetyl-D-glucosamine 1-phosphatase (periplasm) (EC 3.1.3.10), no gene assigned.
- UDPglucose <-> UDPgalactose in the cytosol. UDPglucose 4-epimerase (EC 5.1.3.2), encoded by ALHEKM_02198 or ALHEKM_04446 or ALHEKM_05706 or ALHEKM_06237 or ALHEKM_07101.
- H2O + UDPgalactose -> Alpha-D-Galactose 1-phosphate + 2 H+ + UMP in the periplasm. UDPgalactose pyrophosphohydrolase (EC 3.6.1.45), encoded by ALHEKM_02386.
- H2O + UDPglucose -> D-Glucose 1-phosphate + 2 H+ + UMP in the periplasm. UDPglucose pyrophosphohydrolase (EC 3.6.1.45, 3.6.1.8, 3.6.1.9), encoded by ALHEKM_02386.
- H2O + UDP-D-glucuronate -> D-Glucuronate 1-phosphate + 2 H+ + UMP in the periplasm. UDP-D-glucuronate pyrophosphohydrolase (periplasm), encoded by ALHEKM_02386.
- Flavin adenine dinucleotide oxidized + Pentanoyl-CoA <-> Flavin adenine dinucleotide reduced + Pent-2-enoyl-CoA in the cytosol. Acyl-CoA dehydrogenase (pentanoyl-CoA), encoded by ALHEKM_01116 or ALHEKM_01633 or ALHEKM_03686 or ALHEKM_05126 or ALHEKM_05359 or ALHEKM_05574.
- ATP + D-Xylulose -> ADP + H+ + D-Xylulose 5-phosphate in the cytosol. Xylulokinase (EC 2.7.1.17), encoded by ALHEKM_03783.
- Formyl-CoA(4-) + Oxalate <-> Formate + Oxalyl-CoA in the cytosol. Formyl-CoA Transferase (EC 2.8.3.16), encoded by ALHEKM_06184.
- H+ + Oxalyl-CoA -> CO2 + Formyl-CoA(4-) in the cytosol. Oxalyl-CoA decarboxylase (EC 4.1.1.8), encoded by ALHEKM_06185.
- Gamma-glutamyl-gamma-butyraldehyde + H2O + Nicotinamide adenine dinucleotide phosphate <-> Gamma-glutamyl-gamma aminobutyric acid + 2 H+ + Nicotinamide adenine dinucleotide phosphate - reduced in the cytosol. Gamma-glutamyl-gamma aminobutyric acid dehydrogenase (EC 1.2.1.-), encoded by ALHEKM_01775 or ALHEKM_05098.
- Gamma-glutamyl-gamma aminobutyric acid + H2O -> 4-Aminobutanoate + L-Glutamate in the cytosol. Gamma-glutamyl-gamma-aminobutyric acid hydrolase (EC 3.5.1.94), encoded by ALHEKM_03053 or ALHEKM_06265.
- ATP + L-Glutamate + Putrescine -> ADP + Gamma-glutamyl-putrescine + H+ + Phosphate in the cytosol. Gamma glutamyl putrescine synthase (EC 6.3.1.11), encoded by ALHEKM_05067.
- Gamma-glutamyl-putrescine + H2O + O2 -> Gamma-glutamyl-gamma-butyraldehyde + Hydrogen peroxide + Ammonium in the cytosol. Gamma glutamyl putrescine oxidase, encoded by ALHEKM_02287 or ALHEKM_05100.